# Cardiolipin Biosynthesis CL(10:0/16:0/23:0/24:0) (SMP0600106)

Organism: Rattus norvegicus
Category: Metabolite Pathway / Metabolic
Propagated by homology from SMP0178246

## Summary
Cardiolipin (CL) is an important component of the inner mitochondrial membrane where it constitutes about 20% of the total lipid composition. It is essential for the optimal function of numerous enzymes that are involved in mitochondrial energy metabolism (Wikipedia). Cardiolipin biosynthesis occurs mainly in the mitochondria, but there also exists an alternative synthesis route for CDP-diacylglycerol that takes place in the endoplasmic reticulum. This second route may supplement this pathway. All membrane-localized enzymes are coloured dark green in the image. First, dihydroxyacetone phosphate (or glycerone phosphate) from glycolysis is used by the cytosolic enzyme glycerol-3-phosphate dehydrogenase [NAD(+)] to synthesize sn-glycerol 3-phosphate. Second, the mitochondrial outer membrane enzyme glycerol-3-phosphate acyltransferase esterifies an acyl-group to the sn-1 position of sn-glycerol 3-phosphate to form 1-acyl-sn-glycerol 3-phosphate (lysophosphatidic acid or LPA). Third, the enzyme 1-acyl-sn-glycerol-3-phosphate acyltransferase converts LPA into phosphatidic acid (PA or 1,2-diacyl-sn-glycerol 3-phosphate) by esterifying an acyl-group to the sn-2 position of the glycerol backbone. PA is then transferred to the inner mitochondrial membrane to continue cardiolipin synthesis. Fourth, magnesium-dependent phosphatidate cytidylyltransferase catalyzes the conversion of PA into CDP-diacylglycerol. Fifth, CDP-diacylglycerol--glycerol-3-phosphate 3-phosphatidyltransferase synthesizes phosphatidylglycerophosphate (PGP). Sixth, phosphatidylglycerophosphatase and protein-tyrosine phosphatase dephosphorylates PGP to form phosphatidylglycerol (PG). Last, cardiolipin synthase catalyzes the synthesis of cardiolipin by transferring a phosphatidyl group from a second CDP-diacylglycerol to PG. It requires a divalent metal cation cofactor.

## References
PMID 15057822, PMID 22673903, PMID 15489334, PMID 15632090